Leukotriene metabolism in Homo sapiens
Subsystem of Recon3D_copy (cdanielmachado/fluxbound), a genome-scale metabolic model of Homo sapiens. It holds 8 reactions and 25 genes.
The model file names no subsystems; reactions are grouped by the subsystem or pathway that their identifiers have in BiGG, VMH, KEGG or MetaCyc, so a group may be only a fragment of its pathway.

1. Leukotriene-C4 Synthase (HMR_1081)
   Reduced glutathione + Leukotriene A4 cytosol => Leukotriene C4 ER  (cytosol)
   Genes: LTC4S

2. Gamma-Glutamyltransferase (HMR_1084)
   H+ + Leukotriene C4 ER => 5-L-Gamma-Glutamyl Amino Acid + Leukotriene D4 ER  (extracellular space)
   Genes: GGT5 or GGT1 or GGT7 or GGT6 or GGT3P

3. Membrane Dipeptidase (HMR_1085)
   H2O + Leukotriene D4 ER => Glycine + Leukotriene E4 cytosol  (extracellular space)
   Genes: DPEP1 or DPEP3 or DPEP2

4. Carbonyl Reductase (NADPH) (HMR_1102)
   Leukotriene B4(1-) + NADP+ => 12-oxo-leukotriene B4 + H+ + NADPH  (mitochondria)
   Genes: DHRS4 or CBR1 or CBR3

5. Leukotriene-B4 20-Monooxygenase (HMR_1127)
   H+ + Leukotriene B4(1-) + NADPH + O2 => H2O + W-hydroxyl leukotriene B4 + NADP+  (mitochondria)
   Genes: CYP4F11 or CYP4F22 or CYP4F2 or CYP4F8 or CYP4F3

6. Leukotriene-B4 20-Monooxygenase (HMR_1126)
   H+ + Leukotriene B4(1-) + NADPH + O2 => H2O + W-hydroxyl leukotriene B4 + NADP+  (cytosol)
   Genes: CYP4F11 or CYP4F22 or CYP4F2 or CYP4F8 or CYP4F3

7. Alcohol Dehydrogenase (HMR_1129)
   W-hydroxyl leukotriene B4 + NAD+ <=> 20-oxo-leukotriene B4 + H+ + NADH  (cytosol)
   Genes: ADHFE1 or ADH6 or ADH1A or ADH7 or ADH1B or ADH5 or ADH4 or ADH1C

8. Carbonyl Reductase (NADPH) (HMR_1280)
   10,11-dihydro-12-epi-leukotriene B4 + NADP+ <=> 10,11-dihydro-12-oxo-LTB4 + H+ + NADPH  (cytosol)
   Genes: DHRS4 or CBR1 or CBR3

Genes: LTC4S, GGT5, GGT1, GGT7, GGT6, GGT3P, DPEP1, DPEP3, DPEP2, DHRS4, CBR1, CBR3, CYP4F11, CYP4F22, CYP4F2, CYP4F8, CYP4F3, ADHFE1, ADH6, ADH1A, ADH7, ADH1B, ADH5, ADH4, ADH1C